Biosynthesis of nucleotide sugars - Pseudomonas sp. ATCC 13867
KEGG pathway pdr01250
Organism: Pseudomonas sp. ATCC 13867 (Prokaryotes > Bacteria > other Gammaproteobacteria > Pseudomonas)
Projected from a reference pathway through KEGG orthologs, so not all of it need apply to this organism.
Class: Pathway map

UDP-MurNAc biosynthesis, Fru-6P => UDP-MurNAc (module M00995, complete in this genome):
1. D-Fructose 6-phosphate => D-Glucosamine 6-phosphate. L-Glutamine + D-Fructose 6-phosphate <=> L-Glutamate + D-Glucosamine 6-phosphate (R00768, EC 2.6.1.16). Catalysed by glutamine---fructose-6-phosphate transaminase (isomerizing): H681_01075.
2. D-Glucosamine 6-phosphate => alpha-D-Glucosamine 1-phosphate. alpha-D-Glucosamine 1-phosphate <=> D-Glucosamine 6-phosphate (R02060, EC 5.4.2.10). Catalysed by phosphoglucosamine mutase: glmM (H681_21085).
3. alpha-D-Glucosamine 1-phosphate => N-Acetyl-alpha-D-glucosamine 1-phosphate. Acetyl-CoA + alpha-D-Glucosamine 1-phosphate <=> CoA + N-Acetyl-alpha-D-glucosamine 1-phosphate (R05332, EC 2.3.1.157). Catalysed by bifunctional UDP-N-acetylglucosamine pyrophosphorylase / glucosamine-1-phosphate N-acetyltransferase: H681_25265.
4. N-Acetyl-alpha-D-glucosamine 1-phosphate => UDP-N-acetyl-alpha-D-glucosamine. UTP + N-Acetyl-alpha-D-glucosamine 1-phosphate <=> Diphosphate + UDP-N-acetyl-alpha-D-glucosamine (R00416, EC 2.7.7.23). Catalysed by bifunctional UDP-N-acetylglucosamine pyrophosphorylase / glucosamine-1-phosphate N-acetyltransferase: H681_25265.
5. UDP-N-acetyl-alpha-D-glucosamine => UDP-N-acetyl-3-(1-carboxyvinyl)-D-glucosamine. Phosphoenolpyruvate + UDP-N-acetyl-alpha-D-glucosamine <=> UDP-N-acetyl-3-(1-carboxyvinyl)-D-glucosamine + Orthophosphate (R00660, EC 2.5.1.7). Catalysed by UDP-N-acetylglucosamine 1-carboxyvinyltransferase: H681_05440.
6. UDP-N-acetyl-3-(1-carboxyvinyl)-D-glucosamine => UDP-N-acetylmuramate. UDP-N-acetylmuramate + NAD+ <=> UDP-N-acetyl-3-(1-carboxyvinyl)-D-glucosamine + NADH + H+ (R03191, EC 1.3.1.98). Catalysed by UDP-N-acetylmuramate dehydrogenase: murB (H681_16095). Alternatively: UDP-N-acetylmuramate + NADP+ <=> UDP-N-acetyl-3-(1-carboxyvinyl)-D-glucosamine + NADPH + H+ (R03192, EC 1.3.1.98). Catalysed by UDP-N-acetylmuramate dehydrogenase: murB.

ADP-LDmanHep biosynthesis, sedoheptulose-7P => ADP-LDmanHep (module M00064, complete in this genome):
1. Sedoheptulose 7-phosphate <=> D-glycero-beta-D-manno-Heptose 7-phosphate (R05645, EC 5.3.1.28). Catalysed by D-sedoheptulose 7-phosphate isomerase: H681_05565.
2. D-glycero-beta-D-manno-Heptose 7-phosphate => D-glycero-beta-D-manno-Heptose 1,7-bisphosphate. ATP + D-glycero-beta-D-manno-Heptose 7-phosphate <=> ADP + D-glycero-beta-D-manno-Heptose 1,7-bisphosphate (R05646, EC 2.7.1.167). Catalysed by D-beta-D-heptose 7-phosphate kinase / D-beta-D-heptose 1-phosphate adenosyltransferase: H681_22390.
3. D-glycero-beta-D-manno-Heptose 1,7-bisphosphate => D-glycero-beta-D-manno-Heptose 1-phosphate. D-glycero-beta-D-manno-Heptose 1,7-bisphosphate + H2O <=> D-glycero-beta-D-manno-Heptose 1-phosphate + Orthophosphate (R05647, EC 3.1.3.82). Catalysed by D-glycero-D-manno-heptose 1,7-bisphosphate phosphatase: H681_00185.
4. D-glycero-beta-D-manno-Heptose 1-phosphate => ADP-D-glycero-beta-D-manno-heptose. ATP + D-glycero-beta-D-manno-Heptose 1-phosphate <=> Diphosphate + ADP-D-glycero-beta-D-manno-heptose (R05644, EC 2.7.7.70). Catalysed by D-beta-D-heptose 7-phosphate kinase / D-beta-D-heptose 1-phosphate adenosyltransferase: H681_22390.
5. ADP-D-glycero-beta-D-manno-heptose <=> ADP-L-glycero-beta-D-manno-heptose (R05176, EC 5.1.3.20). Catalysed by ADP-L-glycero-D-manno-heptose 6-epimerase: H681_17220.

UDP-ManNAc3NAcA biosynthesis, UDP-GlcNAc => UDP-ManNAc3NAcA (module M01035, complete in this genome):
1. UDP-N-acetyl-alpha-D-glucosamine => UDP-N-acetyl-2-amino-2-deoxy-D-glucuronate. UDP-N-acetyl-alpha-D-glucosamine + 2 NAD+ + H2O <=> UDP-N-acetyl-2-amino-2-deoxy-D-glucuronate + 2 NADH + 2 H+ (R00421, EC 1.1.1.136). Catalysed by UDP-N-acetyl-D-glucosamine dehydrogenase: H681_23220.
2. UDP-N-acetyl-2-amino-2-deoxy-D-glucuronate => UDP-2-acetamido-2-deoxy-alpha-D-ribo-hex-3-uluronate. UDP-N-acetyl-2-amino-2-deoxy-D-glucuronate + NAD+ <=> UDP-2-acetamido-2-deoxy-alpha-D-ribo-hex-3-uluronate + NADH + H+ (R10140, EC 1.1.1.335). Catalysed by UDP-N-acetyl-2-amino-2-deoxyglucuronate dehydrogenase: H681_23225.
3. UDP-2-acetamido-2-deoxy-alpha-D-ribo-hex-3-uluronate => UDP-2-acetamido-3-amino-2,3-dideoxy-alpha-D-glucuronate. UDP-2-acetamido-2-deoxy-alpha-D-ribo-hex-3-uluronate + L-Glutamate <=> UDP-2-acetamido-3-amino-2,3-dideoxy-alpha-D-glucuronate + 2-Oxoglutarate (R10141, EC 2.6.1.98). Catalysed by UDP-2-acetamido-2-deoxy-ribo-hexuluronate aminotransferase: H681_23235.
4. UDP-2-acetamido-3-amino-2,3-dideoxy-alpha-D-glucuronate => UDP-2,3-diacetamido-2,3-dideoxy-alpha-D-glucuronate. Acetyl-CoA + UDP-2-acetamido-3-amino-2,3-dideoxy-alpha-D-glucuronate <=> CoA + UDP-2,3-diacetamido-2,3-dideoxy-alpha-D-glucuronate (R10100, EC 2.3.1.201). Catalysed by UDP-2-acetamido-3-amino-2,3-dideoxy-glucuronate N-acetyltransferase: H681_23230.
5. UDP-2,3-diacetamido-2,3-dideoxy-alpha-D-glucuronate <=> UDP-2,3-diacetamido-2,3-dideoxy-alpha-D-mannuronate (R09600, EC 5.1.3.23). Catalysed by UDP-GlcNAc3NAcA epimerase: H681_23245.

CMP-KDO biosynthesis, ribulose-5P => CMP-KDO (module M00063, complete in this genome):
1. D-Ribulose 5-phosphate => D-Arabinose 5-phosphate. D-Arabinose 5-phosphate <=> D-Ribulose 5-phosphate (R01530, EC 5.3.1.13). Catalysed by arabinose-5-phosphate isomerase: H681_05405.
2. D-Arabinose 5-phosphate => 3-Deoxy-D-manno-octulosonate 8-phosphate. 3-Deoxy-D-manno-octulosonate 8-phosphate + Orthophosphate <=> Phosphoenolpyruvate + D-Arabinose 5-phosphate + H2O (R03254, EC 2.5.1.55). Catalysed by 2-dehydro-3-deoxyphosphooctonate aldolase (KDO 8-P synthase): H681_07655.
3. 3-Deoxy-D-manno-octulosonate 8-phosphate => 3-Deoxy-D-manno-octulosonate. 3-Deoxy-D-manno-octulosonate 8-phosphate + H2O <=> 3-Deoxy-D-manno-octulosonate + Orthophosphate (R03350, EC 3.1.3.45). Catalysed by 3-deoxy-D-manno-octulosonate 8-phosphate phosphatase (KDO 8-P phosphatase): H681_05400.
4. 3-Deoxy-D-manno-octulosonate => CMP-3-deoxy-D-manno-octulosonate. CTP + 3-Deoxy-D-manno-octulosonate <=> Diphosphate + CMP-3-deoxy-D-manno-octulosonate (R03351, EC 2.7.7.38). Catalysed by 3-deoxy-manno-octulosonate cytidylyltransferase (CMP-KDO synthetase): H681_16105, H681_22440.

Und-P-alpha-L-Ara4N biosynthesis, UDP-Glc => UDP-L-Ara4FN => Und-P-alpha-L-Ara4N (module M00761, complete in this genome):
1. UDP-glucose => UDP-glucuronate. UDP-glucose + H2O + 2 NAD+ <=> UDP-glucuronate + 2 NADH + 2 H+ (R00286, EC 1.1.1.22). Catalysed by UDPglucose 6-dehydrogenase: H681_05015.
2. UDP-glucuronate => UDP-L-Ara4O. UDP-glucuronate + NAD+ <=> UDP-L-Ara4O + CO2 + NADH + H+ (R07658, EC 1.1.1.305). Catalysed by UDP-4-amino-4-deoxy-L-arabinose formyltransferase / UDP-glucuronic acid dehydrogenase (UDP-4-keto-hexauronic acid decarboxylating): H681_05040.
3. UDP-L-Ara4O => UDP-L-Ara4N. UDP-L-Ara4O + L-Glutamate <=> UDP-L-Ara4N + 2-Oxoglutarate (R07659, EC 2.6.1.87). Catalysed by UDP-4-amino-4-deoxy-L-arabinose-oxoglutarate aminotransferase: H681_05050.
4. UDP-L-Ara4N => UDP-L-Ara4FN. 10-Formyltetrahydrofolate + UDP-L-Ara4N <=> Tetrahydrofolate + UDP-L-Ara4FN (R07660, EC 2.1.2.13). Catalysed by UDP-4-amino-4-deoxy-L-arabinose formyltransferase / UDP-glucuronic acid dehydrogenase (UDP-4-keto-hexauronic acid decarboxylating): H681_05040.
5. UDP-L-Ara4FN => Undecaprenyl phosphate alpha-L-Ara4FN. UDP-L-Ara4FN + di-trans,poly-cis-Undecaprenyl phosphate <=> Undecaprenyl phosphate alpha-L-Ara4FN + UDP (R07661, EC 2.4.2.53). Catalysed by undecaprenyl-phosphate 4-deoxy-4-formamido-L-arabinose transferase: H681_05045.
6. Undecaprenyl phosphate alpha-L-Ara4FN => Undecaprenyl phosphate alpha-L-Ara4N. Undecaprenyl phosphate alpha-L-Ara4FN + H2O <=> Undecaprenyl phosphate alpha-L-Ara4N + Formate (R07662, EC 3.5.1.-). Catalysed by undecaprenyl phosphate-alpha-L-ara4FN deformylase: H681_05035.

dTDP-L-Rha biosynthesis, Glc-1P => dTDP-L-Rha (module M00793, complete in this genome):
1. D-Glucose 1-phosphate => dTDP-glucose. dTTP + D-Glucose 1-phosphate <=> Diphosphate + dTDP-glucose (R02328, EC 2.7.7.24). Catalysed by glucose-1-phosphate thymidylyltransferase: H681_23295, H681_23785.
2. dTDP-glucose => dTDP-4-oxo-6-deoxy-D-glucose. dTDP-glucose <=> dTDP-4-oxo-6-deoxy-D-glucose + H2O (R06513, EC 4.2.1.46). Catalysed by dTDP-glucose 4,6-dehydratase: H681_23285.
3. dTDP-4-oxo-6-deoxy-D-glucose <=> dTDP-4-dehydro-beta-L-rhamnose (R06514, EC 5.1.3.13). Catalysed by dTDP-4-dehydrorhamnose 3,5-epimerase: H681_23300.
4. dTDP-4-dehydro-beta-L-rhamnose => dTDP-L-rhamnose. dTDP-L-rhamnose + NADP+ <=> dTDP-4-dehydro-beta-L-rhamnose + NADPH + H+ (R02777, EC 1.1.1.133). Catalysed by dTDP-4-dehydrorhamnose reductase: H681_03110, H681_23290.

UDP-MurNAc biosynthesis, anhMurNAc => UDP-MurNAc (module M00996, complete in this genome):
1. 1,6-Anhydro-N-acetyl-beta-muramate => N-Acetylmuramic acid 6-phosphate. ATP + 1,6-Anhydro-N-acetyl-beta-muramate + H2O <=> ADP + N-Acetylmuramic acid 6-phosphate (R12755, EC 2.7.1.170). Catalysed by anhydro-N-acetylmuramic acid kinase: anmK (H681_02670).
2. N-Acetylmuramic acid 6-phosphate => N-Acetylmuramate. N-Acetylmuramic acid 6-phosphate + H2O <=> N-Acetylmuramate + Orthophosphate (R11785, EC 3.1.3.105). Catalysed by N-acetyl-D-muramate 6-phosphate phosphatase: H681_17145.
3. N-Acetylmuramate => N-Acetylmuramic acid alpha-1-phosphate. N-Acetylmuramate + ATP <=> N-Acetylmuramic acid alpha-1-phosphate + ADP (R11024, EC 2.7.1.221). Catalysed by N-acetylmuramate 1-kinase: H681_02520.
4. N-Acetylmuramic acid alpha-1-phosphate => UDP-N-acetylmuramate. N-Acetylmuramic acid alpha-1-phosphate + UTP <=> UDP-N-acetylmuramate + Diphosphate (R11025, EC 2.7.7.99). Catalysed by N-acetyl-alpha-D-muramate 1-phosphate uridylyltransferase: H681_02525.

UDP-Glc biosynthesis, Glc => UDP-Glc (module M00549, complete in this genome):
1. alpha-D-Glucose => alpha-D-Glucose 6-phosphate. ATP + alpha-D-Glucose <=> ADP + alpha-D-Glucose 6-phosphate (R01786, EC 2.7.1.2). Catalysed by glucokinase: glk (H681_16910).
2. alpha-D-Glucose 6-phosphate => D-Glucose 1-phosphate. D-Glucose 1-phosphate <=> alpha-D-Glucose 6-phosphate (R00959, EC 5.4.2.2). Catalysed by phosphomannomutase / phosphoglucomutase: H681_24190.
3. D-Glucose 1-phosphate => UDP-glucose. UTP + D-Glucose 1-phosphate <=> Diphosphate + UDP-glucose (R00289, EC 2.7.7.9). Catalysed by UTP--glucose-1-phosphate uridylyltransferase: H681_13505.

GDP-Man biosynthesis, Fru-6P => GDP-Man (module M01000, complete in this genome):
1. D-Fructose 6-phosphate <=> D-Mannose 6-phosphate. D-Mannose 6-phosphate <=> D-Fructose 6-phosphate (R00772, EC 5.3.1.8). Catalysed by mannose-1-phosphate guanylyltransferase / mannose-6-phosphate isomerase: H681_00585, H681_19480.
2. D-Mannose 6-phosphate <=> D-Mannose 1-phosphate (R01818, EC 5.4.2.8). Catalysed by phosphomannomutase / phosphoglucomutase: H681_24190.
3. D-Mannose 1-phosphate => GDP-mannose. GTP + D-Mannose 1-phosphate <=> Diphosphate + GDP-mannose (R00885, EC 2.7.7.13). Catalysed by mannose-1-phosphate guanylyltransferase / mannose-6-phosphate isomerase: H681_00585, H681_19480.

GDP-D-Rha biosynthesis, GDP-Man => GDP-D-Rha (module M01018, complete in this genome):
1. GDP-mannose => GDP-4-dehydro-6-deoxy-D-mannose. GDP-mannose <=> GDP-4-dehydro-6-deoxy-D-mannose + H2O (R00888, EC 4.2.1.47). Catalysed by GDPmannose 4,6-dehydratase: H681_00580.
2. GDP-4-dehydro-6-deoxy-D-mannose => GDP-6-deoxy-D-mannose. GDP-6-deoxy-D-mannose + NAD+ <=> GDP-4-dehydro-6-deoxy-D-mannose + NADH + H+ (R03397, EC 1.1.1.281). Catalysed by GDP-4-dehydro-6-deoxy-D-mannose reductase: H681_00575. Alternatively: GDP-6-deoxy-D-mannose + NADP+ <=> GDP-4-dehydro-6-deoxy-D-mannose + NADPH + H+ (R03399, EC 1.1.1.281). Catalysed by GDP-4-dehydro-6-deoxy-D-mannose reductase: H681_00575.

GDP-DDmanHep biosynthesis, sedoheptulose-7P => GDP-DDmanHep (module M01028, partly present):
1. Sedoheptulose 7-phosphate <=> D-glycero-alpha-D-manno-Heptose 7-phosphate (R09769, EC 5.3.1.28). Catalysed by D-sedoheptulose 7-phosphate isomerase: H681_05565.
2. D-glycero-alpha-D-manno-Heptose 7-phosphate => D-glycero-alpha-D-manno-Heptose 1,7-bisphosphate. Reaction R09770. No gene is listed for this step.
3. D-glycero-alpha-D-manno-Heptose 1,7-bisphosphate => D-glycero-alpha-D-manno-Heptose 1-phosphate. D-glycero-alpha-D-manno-Heptose 1,7-bisphosphate + H2O <=> D-glycero-alpha-D-manno-Heptose 1-phosphate + Orthophosphate (R09771, EC 3.1.3.83). Catalysed by D-glycero-D-manno-heptose 1,7-bisphosphate phosphatase: H681_00185.
4. D-glycero-alpha-D-manno-Heptose 1-phosphate => GDP-D-glycero-alpha-D-manno-heptose. Reaction R09772. No gene is listed for this step.

Further reactions:
* UDP-N-acetyl-alpha-D-glucosamine => UDP-2-acetamido-4-dehydro-2,6-dideoxyglucose. UDP-N-acetyl-alpha-D-glucosamine <=> UDP-2-acetamido-4-dehydro-2,6-dideoxyglucose + H2O (R10266, EC 4.2.1.135). Catalysed by UDP-N-acetylglucosamine 4,6-dehydratase: H681_16825, H681_23275.
* CDP-4-dehydro-6-deoxy-D-glucose => CDP-4-dehydro-3,6-dideoxy-D-glucose. CDP-4-dehydro-3,6-dideoxy-D-glucose + NAD+ + H2O <=> CDP-4-dehydro-6-deoxy-D-glucose + NADH + H+ (R03391, EC 1.17.1.1). Catalysed by CDP-4-dehydro-6-deoxyglucose reductase, E3: H681_01390.
* CDP-4-dehydro-6-deoxy-D-glucose => CDP-4-dehydro-3,6-dideoxy-D-glucose. CDP-4-dehydro-3,6-dideoxy-D-glucose + NADP+ + H2O <=> CDP-4-dehydro-6-deoxy-D-glucose + NADPH + H+ (R03392, EC 1.17.1.1). Catalysed by CDP-4-dehydro-6-deoxyglucose reductase, E3: H681_01390.
* UDP-glucuronate <=> UDP-D-galacturonate (R01385, EC 5.1.3.6). Catalysed by UDP-glucuronate 4-epimerase: H681_01080.
* UDP-glucose <=> UDP-alpha-D-galactose (R00291, EC 5.1.3.2). Catalysed by UDP-glucose 4-epimerase: H681_03115, H681_04960, H681_25175.
* GDP-mannose => GDP-D-mannuronate. GDP-mannose + H2O + 2 NAD+ <=> GDP-D-mannuronate + 2 NADH + 2 H+ (R00880, EC 1.1.1.132). Catalysed by GDP-mannose 6-dehydrogenase: H681_19425.
* alpha-D-Glucose 6-phosphate <=> D-Fructose 6-phosphate (R13199, EC 5.3.1.9). Catalysed by glucose-6-phosphate isomerase: pgi (H681_20990).
* N-Acetyl-D-glucosamine => N-Acetyl-alpha-D-glucosamine 1-phosphate. N-Acetyl-D-glucosamine + ATP <=> N-Acetyl-alpha-D-glucosamine 1-phosphate + ADP (R08968, EC 2.7.1.162, 2.7.1.-). Catalysed by N-acetylmuramate 1-kinase: H681_02520.

Modules complete in this genome:
* CMP-KDO biosynthesis, ribulose-5P => CMP-KDO (M00063)
* ADP-LDmanHep biosynthesis, sedoheptulose-7P => ADP-LDmanHep (M00064)
* UDP-Glc biosynthesis, Glc => UDP-Glc (M00549)
* Und-P-alpha-L-Ara4N biosynthesis, UDP-Glc => UDP-L-Ara4FN => Und-P-alpha-L-Ara4N (M00761)
* dTDP-L-Rha biosynthesis, Glc-1P => dTDP-L-Rha (M00793)
* UDP-GlcNAc biosynthesis, prokaryotes, Fru-6P => UDP-GlcNAc (M00909)
* UDP-MurNAc biosynthesis, Fru-6P => UDP-MurNAc (M00995)
* UDP-GlcA/GalA biosynthesis, UDP-Glc => UDP-GlcA => UDP-GalA (M00999)
* UDP-ManNAc3NAcA biosynthesis, UDP-GlcNAc => UDP-ManNAc3NAcA (M01035)
* UDP-QuiNAc biosynthesis, UDP-GlcNAc => UDP-QuiNAc (M01009)
* UDP-MurNAc biosynthesis, anhMurNAc => UDP-MurNAc (M00996)
* GDP-Man biosynthesis, Fru-6P => GDP-Man (M01000)
* GDP-D-Rha biosynthesis, GDP-Man => GDP-D-Rha (M01018)
